# Folate biosynthesis - Wolbachia endosymbiont of Chrysomya megacephala
KEGG pathway wem00790
Organism: Wolbachia endosymbiont of Chrysomya megacephala (Prokaryotes > Bacteria > Alphaproteobacteria > Wolbachia)
Genes are placed on KEGG's reference pathway by orthology. The organism may not use every step.
Class: Metabolism > Metabolism of cofactors and vitamins

[Reactions]
7,8-Dihydroneopterin => 6-(Hydroxymethyl)-7,8-dihydropterin. 7,8-Dihydroneopterin <=> Glycolaldehyde + 6-(Hydroxymethyl)-7,8-dihydropterin (R03504, EC 4.1.2.25). Catalysed by 7,8-dihydroneopterin aldolase/epimerase/oxygenase: CAI20_00875.
Dihydropteroate => Dihydrofolate. ATP + Dihydropteroate + L-Glutamate <=> ADP + Orthophosphate + Dihydrofolate (R02237, EC 6.3.2.12, 6.3.2.17). Catalysed by dihydrofolate synthase / folylpolyglutamate synthase: CAI20_02095.
Dihydrofolate <=> Tetrahydrofolate. Tetrahydrofolate + NAD+ <=> Dihydrofolate + NADH + H+ (R00936, EC 1.5.1.3). Catalysed by dihydrofolate reductase: CAI20_00865.
Dihydrofolate <=> Tetrahydrofolate. Tetrahydrofolate + NADP+ <=> Dihydrofolate + NADPH + H+ (R00939, EC 1.5.1.3). Catalysed by dihydrofolate reductase: CAI20_00865.
GTP => 2,5-Diamino-6-(5-phospho-D-ribosylamino)pyrimidin-4(3H)-one. GTP + 4 H2O <=> Formate + 2,5-Diamino-6-(5-phospho-D-ribosylamino)pyrimidin-4(3H)-one + 2 Orthophosphate (R00425, EC 3.5.4.25). Catalysed by GTP cyclohydrolase II: CAI20_03735.
7,8-Dihydroneopterin => 7,8-Dihydroxanthopterin. 7,8-Dihydroneopterin + Oxygen <=> 7,8-Dihydroxanthopterin + Formate + Glycolaldehyde (R11037, EC 1.13.11.81). Catalysed by 7,8-dihydroneopterin aldolase/epimerase/oxygenase: CAI20_00875.
7,8-Dihydroneopterin <=> 7,8-Dihydromonapterin (R11073, EC 5.1.99.8). Catalysed by 7,8-dihydroneopterin aldolase/epimerase/oxygenase: CAI20_00875.
Dihydrofolate <=> Folate. Dihydrofolate + NAD+ <=> Folate + NADH + H+ (R02235, EC 1.5.1.3). Catalysed by dihydrofolate reductase: CAI20_00865.
Folate => Tetrahydrofolate. Tetrahydrofolate + 2 NAD+ <=> Folate + 2 NADH + 2 H+ (R00937, EC 1.5.1.3). Catalysed by dihydrofolate reductase: CAI20_00865.
Tetrahydrofolate <=> THF-L-glutamate. ATP + Tetrahydrofolate + L-Glutamate <=> ADP + Orthophosphate + THF-L-glutamate (R00942, EC 6.3.2.17). Catalysed by dihydrofolate synthase / folylpolyglutamate synthase: CAI20_02095.
Folate => Tetrahydrofolate. Tetrahydrofolate + 2 NADP+ <=> Folate + 2 NADPH + 2 H+ (R00940, EC 1.5.1.3). Catalysed by dihydrofolate reductase: CAI20_00865.
Dihydrofolate <=> Folate. Dihydrofolate + NADP+ <=> Folate + NADPH + H+ (R02236, EC 1.5.1.3). Catalysed by dihydrofolate reductase: CAI20_00865.
7,8-Dihydrobiopterin => Tetrahydrobiopterin. Tetrahydrobiopterin + NADP+ <=> 7,8-Dihydrobiopterin + NADPH + H+ (R11765, EC 1.5.1.3). Catalysed by dihydrofolate reductase: CAI20_00865.
THF-polyglutamate <=> THF-polyglutamate. ATP + THF-polyglutamate(n) + L-Glutamate <=> ADP + Orthophosphate + THF-polyglutamate(n+1) (R04241, EC 6.3.2.17). Catalysed by dihydrofolate synthase / folylpolyglutamate synthase: CAI20_02095.
